One subsystem of Lactobacillus acidophilus strain KLDS 1.0901 (Tjmoutinho/Lactobacillus), a genome-scale metabolic model of Lactobacillus acidophilus: 9 reactions and 8 genes.
The model file names no subsystems; reactions are grouped by the subsystem or pathway that their identifiers have in BiGG, VMH, KEGG or MetaCyc, so a group may be only a fragment of its pathway.

reaction | equation | compartment | EC | gene rule | PMID
ATP:(R)-mevalonate 5-phosphotransferase | ATP + Mevalonic acid <-> ADP + H+ + 5-phosphomevalonate | cytosol | 2.7.1.36 | 1579__SBML_DOT1SBML_DOT__peg_._838 or 1579__SBML_DOT1SBML_DOT__peg_._39 | -
ATP:(R)-5-phosphomevalonate phosphotransferase | ATP + H+ + 5-phosphomevalonate <-> ADP + 5-diphosphomevalonate | cytosol | 2.7.4.2 | 1579__SBML_DOT1SBML_DOT__peg_._836 | -
ATP:(R)-5-diphosphomevalonate carboxy-lyase (adding ATP; isopentenyl-diphosphate-forming) | ATP + 5-diphosphomevalonate -> ADP + Phosphate + CO2 + Isopentenyldiphosphate | cytosol | 4.1.1.33 | 1579__SBML_DOT1SBML_DOT__peg_._837 | -
Isopentenyl-diphosphate delta3-delta2-isomerase | Isopentenyldiphosphate <-> DMAPP | cytosol | 5.3.3.2 | 1579__SBML_DOT1SBML_DOT__peg_._835 | -
Dimethylallyl-diphosphate:isopentenyl-diphosphate | Isopentenyldiphosphate + DMAPP -> PPi + H+ + Geranyldiphosphate | cytosol | 2.5.1.1 | 1579__SBML_DOT1SBML_DOT__peg_._688 | -
Geranyl-diphosphate:isopentenyl-diphosphate geranyltrans-transferase | Isopentenyldiphosphate + Geranyldiphosphate -> PPi + H+ + Farnesyldiphosphate | cytosol | 2.5.1.10 | 1579__SBML_DOT1SBML_DOT__peg_._688 or 1579__SBML_DOT1SBML_DOT__peg_._688 | -
Undecaprenyl diphosphate synthase | 8 Isopentenyldiphosphate + Farnesyldiphosphate <-> 8 PPi + 8 H+ + Bactoprenyl diphosphate | cytosol | 2.5.1.31 | 1579__SBML_DOT1SBML_DOT__peg_._747 | -
(2E,6E)-farnesyl-diphosphate:isopentenyl-diphosphate farnesyltranstransferase (adding 3 isopentenyl units) | 3 Isopentenyldiphosphate + Farnesyldiphosphate -> 3 PPi + 3 H+ + all-trans-Hexaprenyl diphosphate | cytosol | 2.5.1.83 | - | -
(R)-Mevalonate:NAD+ oxidoreductase (CoA-acetylating) | 2 NAD + CoA + Mevalonic acid <-> 2 NADH + 2 H+ + HMG-CoA | cytosol | 1.1.1.88 | 1579__SBML_DOT1SBML_DOT__peg_._1357 | -

Genes: 1579__SBML_DOT1SBML_DOT__peg_._835, 1579__SBML_DOT1SBML_DOT__peg_._837, 1579__SBML_DOT1SBML_DOT__peg_._838, 1579__SBML_DOT1SBML_DOT__peg_._39, 1579__SBML_DOT1SBML_DOT__peg_._1357, 1579__SBML_DOT1SBML_DOT__peg_._688, 1579__SBML_DOT1SBML_DOT__peg_._836, 1579__SBML_DOT1SBML_DOT__peg_._747

Subsystem: Terpenoid backbone biosynthesis